Nicotinate and nicotinamide metabolism in Ruminococcus bicirculans (metagenomic species pangenome msp_0013)
Subsystem of Gut microbiome atlas model msp_0013, a genome-scale metabolic model of Ruminococcus bicirculans (metagenomic species pangenome msp_0013). It holds 19 reactions.
The model file names no subsystems; reactions are grouped by the subsystem or pathway that their identifiers have in BiGG, VMH, KEGG or MetaCyc, so a group may be only a fragment of its pathway.

1. ATP:NAD+ 2'-phosphotransferase, EC 2.7.1.23
   ATP + NAD → NADP + ADP  (cytosol)

2. NADPH:NAD+ oxidoreductase (B-specific), EC 1.6.1.1, 1.6.1.2
   NAD + NADPH ⇌ NADH + NADP  (cytosol)

3. ATP:nicotinamide-nucleotide adenylyltransferase, EC 2.7.7.1, 2.7.7.18
   ATP + Nicotinamide ribonucleotide ⇌ NAD + PPi  (cytosol)

4. L-aspartate oxidase, EC 1.4.3.16
   O2 + L-Aspartate → H2O2 + H+ + Iminoaspartate  (cytosol)

5. quinolinate synthase, EC 2.5.1.72
   Glycerone-phosphate + Iminoaspartate → 2 H2O + Phosphate + H+ + Quinolinate  (cytosol)

6. Nicotinate-nucleotide:pyrophosphate phosphoribosyltransferase, EC 2.4.2.19
   CO2 + PPi + Nicotinate ribonucleotide ⇌ 2 H+ + PRPP + Quinolinate  (cytosol)

7. Nicotinamide-nucleotide:pyrophosphate, EC 2.4.2.12
   PPi + Nicotinamide ribonucleotide ⇌ H+ + PRPP + Nicotinamide  (cytosol)

8. Nicotinate D-ribonucleotide:pyrophosphate phosphoribosyltransferase, EC 2.4.2.11
   PPi + Nicotinate ribonucleotide ⇌ H+ + PRPP + Niacin  (cytosol)

9. Nicotinate D-ribonucleoside:orthophosphate ribosyltransferase, EC 2.4.2.1
   Phosphate + Nicotinate D-ribonucleoside ⇌ Niacin + Ribose 1-phosphate  (cytosol)

10. N-Ribosylnicotinamide:orthophosphate ribosyltransferase, EC 2.4.2.1
   Phosphate + N-Ribosylnicotinamide ⇌ Nicotinamide + Ribose 1-phosphate  (cytosol)

11. Nicotinamide amidohydrolase, EC 3.5.1.19
   H2O + Nicotinamide → NH3 + Niacin  (cytosol)

12. nicotinate:NADP+ 6-oxidoreductase (hydroxylating), EC 1.17.1.5
   NADPH + H+ + 6-Hydroxynicotinate → H2O + NADP + Niacin  (cytosol)

13. Nicotinamide-D-ribonucleotide amidohydrolase, EC 3.5.1.42
   H2O + Nicotinamide ribonucleotide → NH3 + Nicotinate ribonucleotide  (cytosol)

14. ATP:nicotinamide-nucleotide adenylyltransferase, EC 2.7.7.1, 2.7.7.18
   ATP + Nicotinate ribonucleotide ⇌ PPi + Deamido-NAD  (cytosol)

15. Deamino-NAD+:ammonia ligase (AMP-forming), EC 6.3.1.5
   ATP + NH3 + Deamido-NAD → NAD + PPi + AMP  (cytosol)

16. Deamido-NAD+:L-glutamine amido-ligase (AMP-forming), EC 6.3.5.1
   H2O + ATP + L-Glutamine + Deamido-NAD → NAD + PPi + AMP + L-Glutamate  (cytosol)

17. Nicotinate D-ribonucleotide phosphohydrolase, EC 3.1.3.5
   H2O + Nicotinate ribonucleotide → Phosphate + H+ + Nicotinate D-ribonucleoside  (cytosol)

18. Nicotinamide ribonucleotide phosphohydrolase, EC 3.1.3.5
   H2O + Nicotinamide ribonucleotide → Phosphate + H+ + N-Ribosylnicotinamide  (cytosol)

19. 2,3-Dimethylmalate hydro-lyase, EC 4.2.1.85
   2,3-Dimethylmalate ⇌ H2O + Dimethylmaleic acid  (cytosol)